AGORA2 Acinetobacter junii SH205: Pyrimidine catabolism
Organism: Acinetobacter junii SH205
9 reactions and 5 genes.

- cytosine + Water + proton → Ammonium + uracil in the cytosol. Cytosine Deaminase (EC 3.5.4.1), encoded by 575587.3.peg.2722.
- dUTP + Water → dUMP + proton + Diphosphate in the cytosol. DUTP Diphosphatase (EC 3.6.1.-, 3.6.1.23, 3.6.1.9), encoded by 575587.3.peg.1545.
- dUMP + Water → Deoxyuridine + hydrogenphosphate in the cytosol. 5-Nucleotidase (dUMP) (EC 3.1.3.5, 3.1.3.89), encoded by 575587.3.peg.1220 or 575587.3.peg.637.
- 5-Methylcytosine + Water + proton → Ammonium + Thymine in the cytosol. 5-Methylcytosine aminohydrolase (EC 3.5.4.1), encoded by 575587.3.peg.2722.
- dCMP + Water → Deoxycytidine + hydrogenphosphate in the cytosol. 5-Nucleotidase (dCMP) (EC 3.1.3.5, 3.1.3.89), encoded by 575587.3.peg.637.
- CMP + Water → Cytidine + hydrogenphosphate in the cytosol. 5-Nucleotidase (CMP) (EC 3.1.3.5, 3.1.3.91), encoded by 575587.3.peg.637.
- dTMP + Water → hydrogenphosphate + Thymidine in the cytosol. 5-Nucleotidase (dTMP) (EC 3.1.3.35, 3.1.3.5, 3.1.3.89), encoded by 575587.3.peg.637.
- Water + P1,P4-Bis(5-uridyl) tetraphosphate; UppppU ⇌ 2 proton + UMP + UTP in the cytosol. P1,P4-Bis(5-nucleosyl)-tetraphosphate nucleotidohydrolase (EC 3.6.1.17), encoded by 575587.3.peg.858.
- Water + UMP → hydrogenphosphate + Uridine in the cytosol. 5-Nucleotidase (UMP) (EC 3.1.3.5), encoded by 575587.3.peg.637.